Flavonoid, isoflavonoid, and polyphenol metabolism in Lactobacillus paracasei BD II
Subsystem of AGORA2 Lactobacillus paracasei BD II, a genome-scale metabolic model of Lactobacillus paracasei BD II, version 2.01. It holds 17 reactions and 21 genes.
Reactions are grouped by the subsystem they have in other AGORA2 strains.

reaction | equation | compartment | EC | gene rule | PMID
AMZMT: S-Adenosyl-L-methionine:zymosterol C-methyltransferase | S-Adenosyl-L-methionine + zymosterol <-> S-Adenosyl-L-homocysteine + Fecosterol + H+ | cytoplasm | - | WP_012491579.1 or LCBD_RS07800 | -
CARTNLMT: S-Adenosyl-L-methionine: Cycloartenol Methyltransferase | S-Adenosyl-L-methionine + Cycloartenol <-> 24-Methylenecycloartanol + S-Adenosyl-L-homocysteine + H+ | cytoplasm | - | LCBD_RS07800 or WP_012491579.1 | -
SMTHFMT: S-Adenosyl-L-methionine:5,7,4-trihydroxyflavone 4-O-methyltransferase | S-Adenosyl-L-methionine + Apigenin <-> Acacetin + S-Adenosyl-L-homocysteine + H+ | cytoplasm | - | LCBD_RS11115 or WP_003580332.1 | -
DOLH: Deoxylimonate A-ring-lactonohydrolase | Deoxylimonate + H2O <-> Deoxylimononic acid D-ring-lactone + H+ | cytoplasm | - | WP_012491392.1 | -
HCCOAHCLT: hydroxycinnamoyl-CoA:anthocyanidin 3,5-diglucoside 5-O-glucoside-6-O-hydroxycinnamoyltransferase | Caffeoyl-CoA + Pelargonidin 3,5-di-beta-D-glucoside <-> CoA + H+ + Pelargonidin 3-glucoside 5-caffeoylglucoside | cytoplasm | - | LCBD_RS13385 | -
HCCOAHCMLT: hydroxycinnamoyl-CoA:anthocyanidin 3,5-diglucoside 5-O-glucoside-6-O-hydroxycinnamoyltransferase | Caffeoyl-CoA + Delphinidin 3,5-diglucoside <-> CoA + Delphinidin 3-glucoside 5-caffoyl-glucoside + H+ | cytoplasm | - | LCBD_RS13385 | -
HCCOAHCT: hydroxycinnamoyl-CoA:anthocyanidin 3,5-diglucoside 5-O-glucoside-6-O-hydroxycinnamoyltransferase | 4-coumaroyl-CoA(4-) + Pelargonidin 3,5-di-beta-D-glucoside <-> Pelargonidin 3-O-beta-D-glucoside 5-O-(6-coumaroyl-beta-D-glucoside) + CoA | cytoplasm | - | LCBD_RS13385 | -
HCLCOAHCT: hydroxycinnamoyl-CoA:anthocyanidin 3,5-diglucoside 5-O-glucoside-6-O-hydroxycinnamoyltransferase | 4-coumaroyl-CoA(4-) + Delphinidin 3,5-diglucoside <-> Delphinidin 3-O-beta-D-glucoside 5-O-(6-coumaroyl-beta-D-glucoside) + CoA | cytoplasm | - | LCBD_RS13385 | -
HCMLCOAHCLT: hydroxycinnamoyl-CoA:anthocyanidin 3,5-diglucoside 5-O-glucoside-6-O-hydroxycinnamoyltransferase | Caffeoyl-CoA + Cyanin <-> Cyanidin 3-glucoside 5-caffeoylglucoside + CoA + H+ | cytoplasm | - | LCBD_RS13385 | -
HCMLCOAHCT: hydroxycinnamoyl-CoA:anthocyanidin 3,5-diglucoside 5-O-glucoside-6-O-hydroxycinnamoyltransferase | 4-coumaroyl-CoA(4-) + Cyanin <-> Cyanidin 3-O-beta-D-glucoside 5-O-(6-coumaroyl-beta-D-glucoside) + CoA | cytoplasm | - | LCBD_RS13385 | -
MNDLTOR: (R)-mandelate:NAD+ 2-oxidoreductase | NAD+ + (R)-Mandelate <-> Benzoylformate + H+ + NADH | cytoplasm | - | LCBD_RS00510 or WP_012490804.1 | -
RCTRNLOR: (R)-(+)-Citronellal:NAD+ Oxidoreductase | H2O + NAD+ + (R)-(+)-Citronellal <-> Citronellate + 2 H+ + NADH | cytoplasm | - | WP_012490804.1 or LCBD_RS00510 | -
SCTRNLOR: (S)-(-)-Citronellal:NAD+ Oxidoreductase | H2O + NAD+ + (S)-3,7-Dimethyloct-6-enal <-> Citronellate + 2 H+ + NADH | cytoplasm | - | LCBD_RS00510 or WP_012490804.1 | -
TMCOR: thiomorpholine-3-carboxylate:NADP+ 5,6-oxidoreductase | NADP+ + Thiomorpholine 3-carboxylate <-> 3,4-Dehydrothiomorpholine-3-carboxylate + H+ + NADPH | cytoplasm | - | WP_012491482.1 or WP_010010565.1 or WP_003593246.1 | -
TMRPNCOR: thiomorpholine-3-carboxylate:NAD+ 5,6-oxidoreductase | NAD+ + Thiomorpholine 3-carboxylate <-> 3,4-Dehydrothiomorpholine-3-carboxylate + H+ + NADH | cytoplasm | - | WP_003593246.1 or WP_010010565.1 or WP_012491482.1 | -
VXNTHNNI: violaxanthin-neoxanthin isomerase (epoxide-opening) | Violaxanthin <-> Neoxanthin | cytoplasm | - | WP_012491493.1 or WP_012491547.1 or WP_003566320.1 or WP_012491812.1 or WP_012492049.1 or WP_012491671.1 or WP_003576240.1 or LCBD_RS12255 or LCBD_RS11240 or WP_012491481.1 | -
VXTHNNXI: violaxanthin-neoxanthin isomerase (epoxide-opening) | 9-cis-Neoxanthin <-> 9-cis-Violaxanthin | cytoplasm | - | WP_012491481.1 or LCBD_RS12255 or LCBD_RS11240 or WP_003576240.1 or WP_012492049.1 or WP_012491812.1 or WP_012491671.1 or WP_012491547.1 or WP_003566320.1 or WP_012491493.1 | -